One subsystem of Carnobacterium_maltaromaticum_S42_bc37_testmultiplegenomes (TheMEMOLab/SalmonMicrobialGenomeAtlas_SMGA), a genome-scale metabolic model of Carnobacterium maltaromaticum: 8 reactions and 10 genes.

reaction | equation | compartment | EC | gene rule | PMID
aconitase (half-reaction A, Citrate hydro-lyase) | Citrate <-> cis-Aconitate + H2O | cytosol | 4.2.1.3 | Carnobacterium_maltaromaticum_S42_bc37__testmultiplegenomes.RAST.CDS.1618 or Carnobacterium_maltaromaticum_S42_bc37__testmultiplegenomes.RAST.CDS.1619 or Carnobacterium_maltaromaticum_S42_bc37__testmultiplegenomes.RAST.CDS.1620 | -
aconitase (half-reaction B, Isocitrate hydro-lyase) | cis-Aconitate + H2O <-> Isocitrate | cytosol | 4.2.1.3 | Carnobacterium_maltaromaticum_S42_bc37__testmultiplegenomes.RAST.CDS.1618 or Carnobacterium_maltaromaticum_S42_bc37__testmultiplegenomes.RAST.CDS.1620 or Carnobacterium_maltaromaticum_S42_bc37__testmultiplegenomes.RAST.CDS.1619 | -
fumarate reductase | Fumarate + Menaquinol 8 -> Menaquinone 8 + Succinate | cytosol | - | - | -
fumarate reductase | 2-Demethylmenaquinol 8 + Fumarate -> 2-Demethylmenaquinone 8 + Succinate | cytosol | 1.3.99.1 | - | -
fumarate reductase | Fumarate + Ubiquinol-8 -> Ubiquinone-8 + Succinate | cytosol | - | - | -
Fumarase | Fumarate + H2O <-> L-malate | cytosol | 4.2.1.2 | Carnobacterium_maltaromaticum_S42_bc37__testmultiplegenomes.RAST.CDS.1266 | -
Oxaloacetate synthase, reversible | Citrate + CoA + H+ <-> Acetyl-CoA + H2O + Oxaloacetate | cytosol | - | Carnobacterium_maltaromaticum_S42_bc37__testmultiplegenomes.RAST.CDS.1995 or Carnobacterium_maltaromaticum_S42_bc37__testmultiplegenomes.RAST.CDS.1996 or Carnobacterium_maltaromaticum_S42_bc37__testmultiplegenomes.RAST.CDS.1621 | -
pyruvate carboxylase | ATP + Bicarbonate + Pyruvate -> ADP + H+ + Oxaloacetate + phosphate | cytosol | 6.4.1.1 | Carnobacterium_maltaromaticum_S42_bc37__testmultiplegenomes.RAST.CDS.3337 or Carnobacterium_maltaromaticum_S42_bc37__testmultiplegenomes.RAST.CDS.3338 or Carnobacterium_maltaromaticum_S42_bc37__testmultiplegenomes.RAST.CDS.1628 | -

Genes: Carnobacterium_maltaromaticum_S42_bc37__testmultiplegenomes.RAST.CDS.1618, Carnobacterium_maltaromaticum_S42_bc37__testmultiplegenomes.RAST.CDS.1619, Carnobacterium_maltaromaticum_S42_bc37__testmultiplegenomes.RAST.CDS.1620, Carnobacterium_maltaromaticum_S42_bc37__testmultiplegenomes.RAST.CDS.1266, Carnobacterium_maltaromaticum_S42_bc37__testmultiplegenomes.RAST.CDS.1995, Carnobacterium_maltaromaticum_S42_bc37__testmultiplegenomes.RAST.CDS.1996, Carnobacterium_maltaromaticum_S42_bc37__testmultiplegenomes.RAST.CDS.1621, Carnobacterium_maltaromaticum_S42_bc37__testmultiplegenomes.RAST.CDS.3337, Carnobacterium_maltaromaticum_S42_bc37__testmultiplegenomes.RAST.CDS.3338, Carnobacterium_maltaromaticum_S42_bc37__testmultiplegenomes.RAST.CDS.1628

Subsystem: Citric acid cycle